Pathway: Nucleocytoplasmic transport - Haloarcula hispanica ATCC 33960
KEGG pathway hhi03013
Organism: Haloarcula hispanica ATCC 33960 (Prokaryotes > Archaea > Methanobacteriota > Haloarcula)
Genes are placed on KEGG's reference pathway by orthology. The organism may not use every step.
Class: Genetic Information Processing > Translation

[Genes]
gbp1 (HAH_2161): putative GTP-binding protein / protein synthesis factor [K03231]
tef1A (HAH_2841): translation elongation factor EF-1, subunit alpha [K03231]
nmd3 (HAH_0172): putative nonsense mediated mRNA decay protein / NMD3 family protein [K07562]
